Ubiquinone and other terpenoid-quinone biosynthesis in Escherichia coli O104:H4 (strain 2009EL-2071)
Subsystem of Path2Models BMID000000142597, a genome-scale metabolic model of Escherichia coli O104:H4 (strain 2009EL-2071). It holds 28 reactions and 21 genes.
The model assigns no subsystems; reactions are grouped by the KEGG pathway of their KEGG reaction, so a group may be only a fragment of its pathway. Arrows are two-way because the pipeline did not curate directions.

1. 4-(2-carboxyphenyl)-4-oxobutanoyl-CoA dehydratase (cyclizing) (MNXR32993_i), EC 4.1.3.36
   H2O + 1,4-dihydroxy-2-naphthoyl-CoA(4-) ⇌ H(+) + 4-(2'-carboxyphenyl)-4-oxobutyryl-CoA  (intracellular)
   Genes: O3O_17460

2. O-Succinylbenzoate:CoA ligase (AMP-forming) (MNXR33936_i), EC 6.2.1.26
   diphosphate(3-) + AMP + 4-(2'-carboxyphenyl)-4-oxobutyryl-CoA ⇌ CoA + 2-succinatobenzoate + ATP  (intracellular)
   Genes: O3O_17450

3. (1R,6R)-6-hydroxy-2-succinylcyclohexa-2,4-diene-1-carboxylate hydrolyase (2-succinylbenzoate-forming) (MNXR4945_i), EC 4.2.1.113
   2-succinatobenzoate + H2O ⇌ (1R,6R)-2-(3-carboxylatopropanoyl)-6-hydroxycyclohexa-2,4-diene-1-carboxylate  (intracellular)
   Genes: O3O_17455

4. 2-succinyl-6-hydroxy-2,4-cyclohexadiene-1-carboxylate synthase (MNXR57288_i), EC 4.2.99.20
   (1R,6R)-2-(3-carboxylatopropanoyl)-6-hydroxycyclohexa-2,4-diene-1-carboxylate + pyruvate ⇌ 2-succinyl-5-enolpyruvyl-6-hydroxy-3-cyclohexene-1-carboxylate  (intracellular)
   Genes: O3O_17465

5. 2-succinyl-5-enolpyruvyl-6-hydroxy-3-cyclohexene-1-carboxylate synthase (MNXR57284_i), EC 2.2.1.9
   H(+) + 2-oxoglutarate + isochorismate(2-) ⇌ CO(2) + 2-succinyl-5-enolpyruvyl-6-hydroxy-3-cyclohexene-1-carboxylate  (intracellular)
   Genes: O3O_17470

6. 4-hydroxy-3-polyprenylbenzoate carboxy-lyase (MNXR59754_i), EC 4.1.1.-
   H(+) + 4-Hydroxy-3-polyprenylbenzoate ⇌ CO(2) + 2-Polyprenylphenol  (intracellular)
   Genes: O3O_00685 or O3O_17695 or O3O_19810

7. 2-polyprenylphenol,NADPH:oxygen oxidoreductase (6-hydroxylating) (MNXR18370_i)
   H2O + NADP(+) + 2-Polyprenyl-6-hydroxyphenol ⇌ H(+) + dioxygen + 2-Polyprenylphenol + NADPH  (intracellular)
   Genes: O3O_00655

8. R04987 (MNXR15867_i), EC 1.14.13.-
   3-(all-trans-octaprenyl)benzene-1,2-diol + H2O + NADP(+) ⇌ H(+) + 2-octaprenylphenol + dioxygen + NADPH  (intracellular)
   Genes: O3O_00655

9. 3-octaprenyl-4-hydroxybenzoate carboxy-lyase (MNXR3978_i), EC 4.1.1.-
   H(+) + 4-hydroxy-3-octaprenylbenzoate ⇌ CO(2) + 2-octaprenylphenol  (intracellular)
   Genes: O3O_00685 or O3O_17695 or O3O_19810

10. all-trans-polyprenyl diphosphate:1,4-dihydroxy-2-naphthoate polyprenyltransferase (MNXR59899_i), EC 2.5.1.74
   1,4-dihydroxy-2-naphthoate + all-trans-Octaprenyl diphosphate ⇌ diphosphate(3-) + CO(2) + 2-Demethylmenaquinone  (intracellular)
   Genes: O3O_01125

11. S-adenosyl-L-methione:demethylmenaquinone methyltransferase (MNXR59755_i), EC 2.1.1.163
   H(+) + S-adenosyl-L-homocysteine + Menaquinone ⇌ S-adenosyl-L-methionine + 2-Demethylmenaquinone  (intracellular)
   Genes: O3O_00645

12. S-adenosyl-L-methionine:3-polyprenylcatechol 1-O-methyltransferase (MNXR18371_i), EC 2.1.1.222
   H(+) + S-adenosyl-L-homocysteine + 2-Polyprenyl-6-methoxyphenol ⇌ S-adenosyl-L-methionine + 2-Polyprenyl-6-hydroxyphenol  (intracellular)
   Genes: O3O_17315

13. S-adenosyl-L-methionine:3-(all-trans-octaprenyl)benzene-1,2-diol 2-O-methyltransferase (MNXR3953_i), EC 2.1.1.222, 2.1.1.64
   H(+) + 2-methoxy-6-(all-trans-octaprenyl)phenol + S-adenosyl-L-homocysteine ⇌ S-adenosyl-L-methionine + 3-(all-trans-octaprenyl)benzene-1,2-diol  (intracellular)
   Genes: O3O_17315

14. R08781 (MNXR60921_i), EC 2.1.1.114, 2.1.1.64
   S-adenosyl-L-homocysteine + Ubiquinone ⇌ S-adenosyl-L-methionine + 2-Polyprenyl-3-methyl-5-hydroxy-6-methoxy-1,4-benzoquinone  (intracellular)
   Genes: O3O_17315

15. R08775 (MNXR60918_i), EC 1.14.13.-
   H2O + NADP(+) + 2-Polyprenyl-3-methyl-5-hydroxy-6-methoxy-1,4-benzoquinone ⇌ H(+) + dioxygen + NADPH + 2-Polyprenyl-3-methyl-6-methoxy-1,4-benzoquinone  (intracellular)
   Genes: O3O_07020

16. R08774 (MNXR60917_i), EC 2.1.1.201
   S-adenosyl-L-homocysteine + 2-Polyprenyl-3-methyl-6-methoxy-1,4-benzoquinone ⇌ S-adenosyl-L-methionine + 2-Polyprenyl-6-methoxy-1,4-benzoquinone  (intracellular)
   Genes: O3O_00645

17. R08773 (MNXR18374_i), EC 1.14.13.-
   H2O + 2-Polyprenyl-6-methoxy-1,4-benzoquinone ⇌ dioxygen + 2-Polyprenyl-6-methoxyphenol  (intracellular)
   Genes: O3O_20720

18. R04989 (MNXR36135_i), EC 1.14.13.-
   2-methoxy-6-(all-trans-octaprenyl)phenol + dioxygen + NADPH ⇌ 6-methoxy-2-octaprenyl-1,4-benzoquinone + H2O + NADP(+)  (intracellular)
   Genes: O3O_20720

19. methyltransferase (MNXR56039_i), EC 2.1.1.163, 2.1.1.201
   H(+) + S-adenosyl-L-homocysteine + 2-Octaprenyl-3-methyl-6-methoxy-1,4-benzoquinone ⇌ S-adenosyl-L-methionine + 6-methoxy-2-octaprenyl-1,4-benzoquinone  (intracellular)
   Genes: O3O_00645

20. R05614 (MNXR59897_i), EC 2.1.1.64
   H(+) + S-adenosyl-L-homocysteine + Ubiquinone-8 ⇌ S-adenosyl-L-methionine + 5-hydroxy-6-methoxy-3-methyl-2-octaprenyl-1,4-benzoquinone  (intracellular)
   Genes: O3O_17315

21. 2-Octaprenyl-3-methyl-6-methoxy-1,4-benzoquinone ,NADPH2:oxygen oxidoreductase (MNXR60025_i), EC 1.14.13.-
   H2O + NADP(+) + 5-hydroxy-6-methoxy-3-methyl-2-octaprenyl-1,4-benzoquinone ⇌ H(+) + dioxygen + NADPH + 2-Octaprenyl-3-methyl-6-methoxy-1,4-benzoquinone  (intracellular)
   Genes: O3O_07020

22. R06859 (MNXR60302_i), EC 2.1.1.163
   H(+) + Phylloquinone + S-adenosyl-L-homocysteine ⇌ S-adenosyl-L-methionine + demethylphylloquinone  (intracellular)
   Genes: O3O_00645

23. R06858 (MNXR60301_i), EC 2.5.1.-
   1,4-dihydroxy-2-naphthoate + Phytyl diphosphate ⇌ diphosphate(3-) + CO(2) + demethylphylloquinone  (intracellular)
   Genes: O3O_01125

24. Polyisopentenylpyrolinate:4-hydroxybenzoate nonaprenyltransferase (MNXR59756_i), EC 2.5.1.-, 2.5.1.39
   H(+) + diphosphate(3-) + 4-Hydroxy-3-polyprenylbenzoate ⇌ 4-hydroxybenzoate + all-trans-Polyprenyl diphosphate  (intracellular)
   Genes: O3O_01700

25. chorismate pyruvate-lyase (4-hydroxybenzoate-forming) (MNXR1161_i), EC 4.1.3.40
   4-hydroxybenzoate + pyruvate ⇌ chorismate(2-)  (intracellular)
   Genes: O3O_01695

26. chorismate hydroxymutase (MNXR3070_i), EC 5.4.4.2, 5.4.99.6
   chorismate(2-) ⇌ isochorismate(2-)  (intracellular)
   Genes: O3O_06670 or O3O_17475 or O3O_15895

27. all-trans-octaprenyl-diphosphate:4-hydroxybenzoate 3-octaprenyltransferase (MNXR55621_i), EC 2.5.1.-, 2.5.1.39
   4-hydroxybenzoate + all-trans-Octaprenyl diphosphate ⇌ diphosphate(3-) + 4-hydroxy-3-octaprenylbenzoate  (intracellular)
   Genes: O3O_01700

28. L-tyrosine:2-oxoglutarate aminotransferase (MNXR32524_i), EC 2.6.1.1, 2.6.1.5, 2.6.1.57, 2.6.1.9
   2-oxoglutarate + L-tyrosine zwitterion ⇌ 3-(4-hydroxyphenyl)pyruvate + L-glutamate  (intracellular)
   Genes: O3O_16310 or O3O_01770

Genes: O3O_17465, O3O_17460, O3O_17450, O3O_17455, O3O_17470, O3O_17315, O3O_00655, O3O_00685, O3O_17695, O3O_19810, O3O_01695, O3O_06670, O3O_17475, O3O_15895, O3O_01700, O3O_00645, O3O_01125, O3O_20720, O3O_07020, O3O_16310, O3O_01770